KBase model GCF_000023245.1: Vitamin B6 metabolism
Organism: Actinosynnema mirum DSM 43827
6 reactions and 8 genes.
The model file names no subsystems; reactions are grouped by the subsystem or pathway that their identifiers have in BiGG, VMH, KEGG or MetaCyc, so a group may be only a fragment of its pathway.

1. D-erythrose 4-phosphate:NAD+ oxidoreductase, EC 1.2.1.72
   H2O + NAD + D-Erythrose4-phosphate → NADH + 2 H+ + 4-Phosphoerythronate  (cytosol)
   Genes: AMIR_RS25785

2. Pyridoxamine-5'-phosphate:oxygen oxidoreductase (deaminating), EC 1.4.3.5
   H2O + O2 + Pyridoxamine phosphate → NH3 + Pyridoxal phosphate + H2O2  (cytosol)
   Genes: AMIR_RS02525 and AMIR_RS23375

3. O-Phospho-4-hydroxy-L-threonine phospho-lyase (adding water), EC 4.2.3.1
   H2O + 4-(Phosphonooxy)-threonine → Phosphate + 4-Hydroxy-L-threonine  (cytosol)
   Genes: AMIR_RS30515 and AMIR_RS06035

4. Pyridoxal 5-phosphate synthase
   L-Glutamine + Glyceraldehyde3-phosphate + D-Ribulose5-phosphate → 3 H2O + Phosphate + Pyridoxal phosphate + L-Glutamate + H+  (cytosol)
   Genes: AMIR_RS10575 or AMIR_RS10570

5. O-Phospho-4-hydroxy-L-threonine:2-oxoglutarate aminotransferase, EC 2.6.1.52
   2-Oxoglutarate + 4-(Phosphonooxy)-threonine ⇌ L-Glutamate + 2-Oxo-3-hydroxy-4-phosphobutanoate  (cytosol)
   Genes: AMIR_RS02590

6. Pyridoxine 5-phosphate:oxygen oxidoreductase (deaminating), EC 1.4.3.5
   O2 + Pyridoxine phosphate → Pyridoxal phosphate + H2O2  (cytosol)
   Genes: AMIR_RS02525 and AMIR_RS23375